Terpenoid backbone biosynthesis in Enterococcus faecium
Subsystem of 1352.8996 (emmamglass/PATHGENN), a genome-scale metabolic model of Enterococcus faecium. It holds 12 reactions and 11 genes.
The model file names no subsystems; reactions are grouped by the subsystem or pathway that their identifiers have in BiGG, VMH, KEGG or MetaCyc, so a group may be only a fragment of its pathway.
Identifiers like efau:EFAU085_00216 are KEGG genes, often of other species, which seem to stand in for this genome's matching genes.

reaction | equation | compartment | EC | gene rule | PMID
Atp:(R)-5-Phosphomevalonate Phosphotransferase | 5-phosphomevalonate + ATP + H+ <-> 5-diphosphomevalonate + ADP | cytosol | 2.7.4.2 | efau:EFAU085_00216 | -
Atp:(R)-5-Diphosphomevalonate Carboxy-Lyase (Adding Atp; Isopentenyl-Diphosphate-Forming) | 5-diphosphomevalonate + ATP -> Isopentenyldiphosphate + ADP + Phosphate + CO2 | cytosol | 4.1.1.33 | efc:EFAU004_00259 | -
Heppp Synthase | 4 Isopentenyldiphosphate + Farnesyldiphosphate -> all-trans-Heptaprenyl diphosphate + 4 PPi + 4 H+ | cytosol | 2.5.1.30 | sth:STH903 or efc:EFAU004_02840 or efc:EFAU004_02839 | -
(2E,6E)-farnesyl diphosphate synthase | Geranyldiphosphate + Isopentenyldiphosphate -> PPi + H+ + Farnesyldiphosphate | cytosol | 2.5.1.10 | efc:EFAU004_00755 | -
Trans,Trans-Farnesyl-Diphosphate:Isopentenyl-Diphosphate Farnesyltranstransferase | Isopentenyldiphosphate + Farnesyldiphosphate -> Geranylgeranyl diphosphate + PPi + H+ | cytosol | 2.5.1.29 | efc:EFAU004_00755 | -
(2E,6E)-farnesyl diphosphate synthetase | Isopentenyldiphosphate + DMAPP -> PPi + H+ + Geranyldiphosphate | cytosol | 2.5.1.1 | efc:EFAU004_00755 | -
Di-Trans,Poly-Cis-Decaprenyl-Diphosphate:Isopentenyl-Diphosphate | trans,trans,cis-Geranylgeranyl diphosphate + 7 Isopentenyldiphosphate -> 7 PPi + 7 H+ + Bactoprenyl diphosphate | cytosol | 2.5.1.31 | efc:EFAU004_01724 | -
Isopentenylpyrophosphate Isomerase | Isopentenyldiphosphate <-> DMAPP | cytosol | 5.3.3.2 | efc:EFAU004_00257 | -
Cdp-Me Kinase | 4--cytidine5-diphospho-2-C-methyl-D-erythritol + ATP <-> 2-phospho-4--cytidine5-diphospho-2-C-methyl-D-erythritol + ADP + H+ | cytosol | 2.7.1.148 | efc:EFAU004_02638 | -
Hydroxymethylglutaryl-Coa Reductase | Mevalonic acid + 2 NAD + CoA <-> HMG-CoA + 2 NADH + 2 H+ | cytosol | 1.1.1.88 | efc:EFAU004_01239 | -
(E)-4-hydroxy-3-methylbut-2-en-1-yl diphosphate reductase | 1-Hydroxy-2-methyl-2-butenyl 4-diphosphate + NADH + H+ -> DMAPP + H2O + NAD | cytosol | 1.17.1.2 | sth:STH1670 | -
(E)-4-hydroxy-3-methylbut-2-en-1-yl diphosphate reductase | NADPH + H+ + 1-Hydroxy-2-methyl-2-butenyl 4-diphosphate -> H2O + NADP + Isopentenyldiphosphate | cytosol | 1.17.1.2 | sth:STH1670 | -